One subsystem of Prokaryote_Universal (emmamglass/reconstructor), a genome-scale metabolic model of an organism or community that the file does not name: 10 reactions.
The model file names no subsystems; reactions are grouped by the subsystem or pathway that their identifiers have in BiGG, VMH, KEGG or MetaCyc, so a group may be only a fragment of its pathway.

- 2,5,6,8-tetrahydroxy-2-methyl-2,3-dihydro-4H-naphtho[2,3-b]pyran-4-one -> H2O + H+ + Norrubrofusarin in the cytosol. rxn42344_c, no gene assigned.
- S-Adenosyl-L-methionine + Norrubrofusarin <-> S-Adenosyl-homocysteine + H+ + Rubrofusarin in the cytosol. rxn44158_c, no gene assigned.
- O2 + 2 H+ + 2 Rubrofusarin + NADH-P-OR-NOP <-> 2 H2O + NAD(P)+ + dimeric rubrofusarin in the cytosol. rxn42831_c (EC 1.14.21.-), no gene assigned.
- O2 + H+ + NADH-P-OR-NOP + fuscofusarin <-> H2O + NAD(P)+ + dimeric 9-hydroxyrubrofusarin-fuscofusarin in the cytosol. rxn40754_c, no gene assigned.
- 2 NAD(P)+ + dimeric 9-hydroxyrubrofusarin <-> 3 H+ + 2 NADH-P-OR-NOP + 5-hydroxy-7-(5-hydroxy-8-methoxy-2-methyl-4,6,9-trioxobenzo[g]chromen-7-yl)-8-methoxy-2-methylbenzo[g]chromene-4,6,9-trione in the cytosol. rxn42105_c, no gene assigned.
- NAD(P)+ + dimeric 9-hydroxyrubrofusarin-fuscofusarin <-> H+ + NADH-P-OR-NOP + 5-hydroxy-7-(5-hydroxy-8-methoxy-2-methyl-4,6,9-trioxobenzo[g]chromen-7-yl)-8-methoxy-2-methylbenzo[g]chromene-4,6,9-trione in the cytosol. rxn42991_c, no gene assigned.
- O2 + H+ + Rubrofusarin + NADH-P-OR-NOP <-> H2O + NAD(P)+ + 9-hydroxyrubrofusarin in the cytosol. rxn45010_c, no gene assigned.
- O2 + H+ + NADH-P-OR-NOP + dimeric rubrofusarin <-> H2O + NAD(P)+ + dimeric rubrofusarin-9-hydroxyrubrofusarin in the cytosol. rxn45630_c, no gene assigned.
- O2 + 2 H+ + NADH-P-OR-NOP + 2 9-hydroxyrubrofusarin <-> 2 H2O + NAD(P)+ + dimeric 9-hydroxyrubrofusarin in the cytosol. rxn47465_c, no gene assigned.
- NAD(P)+ + dimeric rubrofusarin-9-hydroxyrubrofusarin <-> 2 H+ + NADH-P-OR-NOP + fuscofusarin in the cytosol. rxn48561_c, no gene assigned.

Subsystem: aurofusarin biosynthesis